Lipids in Bacillus subtilis subsp. subtilis str. 168
Subsystem of xh1_transposed_filled_constrained (YahyaFarooqi/AntiGEM), a genome-scale metabolic model of Bacillus subtilis subsp. subtilis str. 168. It holds 28 reactions and 21 genes.
The model file names no subsystems; reactions are grouped by the subsystem or pathway that their identifiers have in BiGG, VMH, KEGG or MetaCyc, so a group may be only a fragment of its pathway.

1. Acetyl CoA C acyltransferase  decanoyl CoA (ACACT5r_1), EC 2.3.1.16
   Acetyl-CoA + Decanoyl CoA ⇌ 3-Oxododecanoyl-CoA + CoA  (cytosol)
   Genes: fadA [BSU32830]

2. Acetyl CoA C acyltransferase  dodecanoyl CoA (ACACT6r_1)
   Acetyl-CoA + Dodecanoyl CoA n C120CoA ⇌ 3-Oxotetradecanoyl-CoA + CoA  (cytosol)
   Genes: fadA [BSU32830]

3. 3 hydroxyacyl CoA dehydrogenase  acetoacetyl CoA (HACD1_1), EC 1.1.1.35
   Acetoacetyl-CoA + H+ + NADH ⇌ S 3 Hydroxybutyryl CoA + NAD+  (cytosol)
   Genes: fadN [BSU32840] or mmgB [BSU24160]

4. 3 hydroxyacyl CoA dehydratase  3 hydroxybutanoyl CoA (ECOAH1_1), EC 4.2.1.150, 4.2.1.17, 4.2.1.55
   S 3 Hydroxybutyryl CoA ⇌ Crotonoyl-CoA + H2O  (cytosol)
   Genes: ldeF [BSU18220] or fadB [BSU28540]

5. Enoyl CoA hydratase  bacterial (ECOAH2c), EC 4.2.1.17
   2-Methylprop-2-enoyl-CoA + H2O + H+ ⇌ S 3 Hydroxyisobutyryl CoA  (cytosol)
   Genes: ldeF [BSU18220] or fadB [BSU28540]

6. 3 hydroxyacyl CoA dehydratase  3 hydroxydodecanoyl CoA (ECOAH5_1), EC 4.2.1.17, 4.2.1.74
   (S)-3-Hydroxydodecanoyl-CoA ⇌ H2O + Trans Dodec 2 enoyl CoA  (cytosol)
   Genes: fadB [BSU28540] or ldeF [BSU18220]

7. Acyl CoA dehydrogenase  dodecanoyl CoA (ACOAD5_1)
   Dodecanoyl CoA n C120CoA + NAD+ ⇌ H+ + NADH + Trans Dodec 2 enoyl CoA  (cytosol)
   Genes: mmgC [BSU24150] or acdA [BSU37170]

8. Fatty acid  CoA ligase  Iso C140 (FACOAL140_ISO)
   ATP + CoA + Fatty acid (Iso-C14:0) ⇌ AMP + Iso C140 CoA + Diphosphate  (cytosol)
   Genes: ldeI [BSU18250] or yhfT [BSU10360] or lcfA [BSU28560] or lcfB [BSU10270]

9. 1 acylglycerol 3 phosphate O acyltransferase (AGPATr_BS)
   0.01 1 Acyl sn glycerol 3 phsophate + 0.07 Iso C170 CoA + 0.17 Anteiso C170 CoA + 0.01 Iso C140 CoA + 0.2 Iso C150 CoA + 0.34 Anteiso C150 CoA + 0.05 Iso C160 CoA + 0.1 Palmitoyl-CoA (n-C16:0CoA) + 0.03 Stearyl CoA n C180CoA + 0.03 Tetradecanoyl-CoA (n-C14:0CoA) ⇌ 0.01 1 2 diacyl sn glycerol 3 phosphate + CoA  (cytosol)
   Genes: plsC [BSU09540]

10. Phosphatidic acid phosphatase (PAP_BS)
   0.01 1 2 diacyl sn glycerol 3 phosphate + H2O → 0.01 1 2 diacylglycerol + Phosphate  (cytosol)

11. UDP glucosyltransferase  monoglucosyl (UGT1_BS)
   0.01 1 2 diacylglycerol + UDPglucose → H+ + 0.01 Monoglucosyl 1 2 diacylglycerol + UDP  (cytosol)
   Genes: ugtP [BSU21920]

12. UDP glucosyltransferase  triglucosyl (UGT2_BS)
   0.01 1 2 diacylglycerol + 3 UDPglucose → 3 H+ + 0.01 Triglucosyl 1 2 diacylglycerol + 3 UDP  (cytosol)
   Genes: ugtP [BSU21920]

13. UDP glucosyltransferase  diglucosyl (UGT_BS)
   0.01 1 2 diacylglycerol + 2 UDPglucose → 0.01 Diglucosyl 1 2 diacylglycerol + 2 H+ + 2 UDP  (cytosol)
   Genes: ugtP [BSU21920]

14. Phosphatidate cytidylyltransferase (PHCYT_BS)
   0.01 1 2 diacyl sn glycerol 3 phosphate + CTP + H+ → 0.01 CDPdiacylglycerol B subtilis + Diphosphate  (cytosol)
   Genes: cdsA [BSU16540]

15. CDPdiacylglycerolsn glycerol 3 phosphate 3 phosphatidyltransferase (CDGPT_BS)
   0.01 CDPdiacylglycerol B subtilis + Glycerol 3-phosphate → CMP + H+ + 0.01 Phosphatidylglycerophosphate B subtilis  (cytosol)
   Genes: pgsA [BSU16920]

16. Phosphatidylglycerophosphate phosphohydrolase (PGPPH_BS)
   H2O + 0.01 Phosphatidylglycerophosphate B subtilis → 0.01 Phosphatidylglycerol B subtils + Phosphate  (cytosol)

17. Cardiolipin synthase (CLPNS2_BS)
   0.02 Phosphatidylglycerol B subtils → 0.01 Cardiolipin B subtilis + Glycerol  (cytosol)
   Genes: clsB [BSU37190] or clsC [BSU37240] or clsA [BSU36590]

18. Lysylphosphatidylglycerol synthesis (LYSLG_BS)
   ATP + L-Lysine + 0.01 Phosphatidylglycerol B subtils → AMP + H+ + 0.01 Lysylphophatidylglycerol + Diphosphate  (cytosol)
   Genes: BG12900

19. CDPdiacylglycerol serine O phosphatidyltransferase (CDPDSP_BS)
   0.01 CDPdiacylglycerol B subtilis + L-Serine → CMP + H+ + 0.01 Phosphatidylserine B subtilis  (cytosol)
   Genes: pssA [BSU02270]

20. Phosphatidylserine decarboxylase (PSDC_BS)
   0.01 Phosphatidylserine B subtilis → CO2 + 0.01 Phosphatidylethanolamine B subtilis  (cytosol)
   Genes: psd [BSU02290]

21. Glycerol 3 phosphate O acyltransferase (G3POA_BS)
   0.07 Iso C170 CoA + 0.17 Anteiso C170 CoA + 0.01 Iso C140 CoA + 0.2 Iso C150 CoA + 0.34 Anteiso C150 CoA + 0.05 Iso C160 CoA + Glycerol 3-phosphate + 0.1 Palmitoyl-CoA (n-C16:0CoA) + 0.03 Stearyl CoA n C180CoA + 0.03 Tetradecanoyl-CoA (n-C14:0CoA) → 0.01 1 Acyl sn glycerol 3 phsophate + CoA  (cytosol)

22. Fatty acid  CoA ligase  Iso C150 (FACOAL150_ISO)
   ATP + CoA + Fatty acid (Iso-C15:0) ⇌ AMP + Iso C150 CoA + Diphosphate  (cytosol)
   Genes: yhfT [BSU10360] or ldeI [BSU18250] or lcfA [BSU28560] or lcfB [BSU10270]

23. Acyl CoA dehydrogenase  decanoyl CoA (ACOAD4_1), EC 1.3.99.3
   Decanoyl CoA + NAD+ ⇌ Trans-Dec-2-enoyl-CoA + H+ + NADH  (cytosol)
   Genes: acdA [BSU37170] or mmgC [BSU24150]

24. Acyl-CoA dehydrogenase (hexadecanoyl-CoA) (ACOAD7)
   NAD+ + Palmitoyl-CoA (n-C16:0CoA) ⇌ H+ + Trans-Hexadec-2-enoyl-CoA + NADH  (cytosol)
   Genes: mmgC [BSU24150] or acdA [BSU37170]

25. Fatty acid  CoA ligase  Iso C170 (FACOAL170_ISO)
   ATP + CoA + Fatty acid (Iso-C17:0) ⇌ AMP + Iso C170 CoA + Diphosphate  (cytosol)
   Genes: yhfT [BSU10360] or ldeI [BSU18250] or lcfB [BSU10270] or lcfA [BSU28560]

26. Fatty acid  CoA ligase  anteiso C170 (FACOAL170_anteiso)
   ATP + CoA + Fatty acid (Anteiso-C17:0) ⇌ AMP + Anteiso C170 CoA + Diphosphate  (cytosol)
   Genes: lcfA [BSU28560] or lcfB [BSU10270] or yhfT [BSU10360] or ldeI [BSU18250]

27. Fatty acid  CoA ligase  anteiso C150 (FACOAL150_anteiso)
   ATP + CoA + Fatty acid (Anteiso-C15:0) ⇌ AMP + Anteiso C150 CoA + Diphosphate  (cytosol)
   Genes: lcfA [BSU28560] or ldeI [BSU18250] or yhfT [BSU10360] or lcfB [BSU10270]

28. Fatty acid  CoA ligase  Iso C160 (FACOAL160_ISO)
   ATP + CoA + Fatty acid (iso-C16:0) ⇌ AMP + Iso C160 CoA + Diphosphate  (cytosol)
   Genes: lcfB [BSU10270] or yhfT [BSU10360] or ldeI [BSU18250] or lcfA [BSU28560]

Genes: fadA, plsC, pgsA, pssA, clsB, clsC, clsA, fadN, mmgB, ldeF, fadB, BG12900, psd, ugtP, ldeI, yhfT, lcfA, lcfB, acdA, mmgC, cdsA